# Oxidative phosphorylation - Arthrobacter sp. ATCC 21022
KEGG pathway arz00190
Organism: Arthrobacter sp. ATCC 21022 (Prokaryotes > Bacteria > Actinomycetota > Paenarthrobacter)
Projected from a reference pathway through KEGG orthologs, so not all of it need apply to this organism.
Only part of this genome's gene assignments is listed here.
Class: Metabolism > Energy metabolism

## Reactions
- Succinate + Quinone => Fumarate + Hydroquinone. Quinone + Succinate <=> Hydroquinone + Fumarate (R02164, EC 1.3.5.1). Catalysed by succinate dehydrogenase flavoprotein subunit: AUT26_05460; succinate dehydrogenase iron-sulfur subunit: AUT26_05455; succinate dehydrogenase cytochrome b subunit: AUT26_05470; succinate dehydrogenase membrane anchor subunit: AUT26_05465.

## Other genes on the map
- AUT26_07745: cytochrome BD ubiquinol oxidase subunit I [K00425; EC 7.1.1.7]
- AUT26_07750: cytochrome C oxidase assembly protein [K00426; EC 7.1.1.7]
- AUT26_14690: RNA degradosome polyphosphate kinase [K00937; EC 2.7.4.1]
- AUT26_00535: inorganic pyrophosphatase [K01507; EC 3.6.1.1]
- AUT26_12780: ATP synthase subunit alpha [K02111; EC 7.1.2.2, 7.2.2.1]
- AUT26_12770: ATP synthase subunit beta [K02112; EC 7.1.2.2, 7.2.2.1]
- AUT26_10380: protoheme IX farnesyltransferase [K02257; EC 2.5.1.141]
- AUT26_10385: cytochrome oxidase assembly protein [K02259; EC 1.17.99.9]
- AUT26_10940: cytochrome ubiquinol oxidase subunit I [K02274; EC 7.1.1.9]
- AUT26_10945: cytochrome C oxidase subunit II [K02275; EC 7.1.1.9]
- AUT26_10905: cytochrome B [K02276; EC 7.1.1.9]
- AUT26_05575: NADH dehydrogenase [K03885; EC 1.6.5.9]
- AUT26_10910: cystathionine beta-lyase [K03889; EC 7.1.1.8]
- AUT26_10915: ubiquinol-cytochrome C reductase [K03890; EC 7.1.1.8]
- AUT26_10920: ubiquinol-cytochrome c reductase cytochrome b subunit [K03891; EC 7.1.1.8]
- AUT26_10935: cytochrome C oxidase subunit IV [K27109; EC 7.1.1.9]

## Modules complete in this genome
- Succinate dehydrogenase, prokaryotes (M00149)
- Cytochrome bc1 complex respiratory unit (M00151)
- Cytochrome c oxidase, prokaryotes (M00155)
- F-type ATPase, prokaryotes and chloroplasts (M00157)
